Cardiolipin Biosynthesis CL(18:2(9Z,12Z)/16:0/22:5(4Z,7Z,10Z,13Z,16Z)/22:5(7Z,10Z,13Z,16Z,19Z)) (SMP0071178, PW072194)

Organism: Mus musculus
Category: Metabolite Pathway / Metabolic
Propagated by homology from SMP0029282

Summary:
Cardiolipin (CL) is an important component of the inner mitochondrial membrane where it constitutes about 20% of the total lipid composition. It is essential for the optimal function of numerous enzymes that are involved in mitochondrial energy metabolism (Wikipedia). Cardiolipin biosynthesis occurs mainly in the mitochondria, but there also exists an alternative synthesis route for CDP-diacylglycerol that takes place in the endoplasmic reticulum. This second route may supplement this pathway. All membrane-localized enzymes are coloured dark green in the image. First, dihydroxyacetone phosphate (or glycerone phosphate) from glycolysis is used by the cytosolic enzyme glycerol-3-phosphate dehydrogenase [NAD(+)] to synthesize sn-glycerol 3-phosphate. Second, the mitochondrial outer membrane enzyme glycerol-3-phosphate acyltransferase esterifies an acyl-group to the sn-1 position of sn-glycerol 3-phosphate to form 1-acyl-sn-glycerol 3-phosphate (lysophosphatidic acid or LPA). Third, the enzyme 1-acyl-sn-glycerol-3-phosphate acyltransferase converts LPA into phosphatidic acid (PA or 1,2-diacyl-sn-glycerol 3-phosphate) by esterifying an acyl-group to the sn-2 position of the glycerol backbone. PA is then transferred to the inner mitochondrial membrane to continue cardiolipin synthesis. Fourth, magnesium-dependent phosphatidate cytidylyltransferase catalyzes the conversion of PA into CDP-diacylglycerol. Fifth, CDP-diacylglycerol--glycerol-3-phosphate 3-phosphatidyltransferase synthesizes phosphatidylglycerophosphate (PGP). Sixth, phosphatidylglycerophosphatase and protein-tyrosine phosphatase dephosphorylates PGP to form phosphatidylglycerol (PG). Last, cardiolipin synthase catalyzes the synthesis of cardiolipin by transferring a phosphatidyl group from a second CDP-diacylglycerol to PG. It requires a divalent metal cation cofactor.

Reactions:
1. NADH + Dihydroxyacetone phosphate + Hydrogen Ion => NAD + Glycerol 3-phosphate; enzyme: Glycerol-3-phosphate dehydrogenase [NAD(+)], cytoplasmic (Gpd1)
2. Linoleoyl-CoA + Glycerol 3-phosphate => Coenzyme A + LPA(18:2(9Z,12Z)/0:0); enzyme: Glycerol-3-phosphate acyltransferase 1, mitochondrial (Gpam)
3. Palmityl-CoA + LPA(18:2(9Z,12Z)/0:0) => Coenzyme A + PA(18:2(9Z,12Z)/16:0); enzyme: 1-acyl-sn-glycerol-3-phosphate acyltransferase epsilon (Agpat5)
4. Transport: PA(18:2(9Z,12Z)/16:0) [Mitochondrial Outer Membrane] => PA(18:2(9Z,12Z)/16:0) [Mitochondrial Inner Membrane]
5. Cytidine triphosphate + PA(18:2(9Z,12Z)/16:0) => CDP-DG(18:2(9Z,12Z)/16:0) + Pyrophosphate; enzyme: Phosphatidate cytidylyltransferase 2 (Cds2); EC 2.7.7.41
6. CDP-DG(18:2(9Z,12Z)/16:0) + Glycerol 3-phosphate => Cytidine monophosphate + PGP(18:2(9Z,12Z)/16:0); enzyme: CDP-diacylglycerol--glycerol-3-phosphate 3-phosphatidyltransferase, mitochondrial (Pgs1); EC 2.7.8.5
7. Water + PGP(18:2(9Z,12Z)/16:0) => PG(18:2(9Z,12Z)/16:0) + Phosphate; enzyme: Phosphatidylglycerophosphatase and protein-tyrosine phosphatase 1 (Ptpmt1)
8. PG(18:2(9Z,12Z)/16:0) + CDP-DG(22:5(4Z,7Z,10Z,13Z,16Z)/22:5(7Z,10Z,13Z,16Z,19Z)) => Cytidine monophosphate + CL(18:2(9Z,12Z)/16:0/22:5(4Z,7Z,10Z,13Z,16Z)/22:5(7Z,10Z,13Z,16Z,19Z)); enzyme: Cardiolipin synthase (CMP-forming) (Crls1)

Linked pathways:
Glycolysis via Dihydroxyacetone phosphate

Proteins:
Glycerol-3-phosphate acyltransferase 1, mitochondrial (Gpam, Q61586); Phosphatidylglycerophosphatase and protein-tyrosine phosphatase 1 (Ptpmt1, Q66GT5); CDP-diacylglycerol--glycerol-3-phosphate 3-phosphatidyltransferase, mitochondrial (Pgs1, Q8BHF7); Phosphatidate cytidylyltransferase 2 (Cds2, Q99L43); 1-acyl-sn-glycerol-3-phosphate acyltransferase epsilon (Agpat5, Q9D1E8); Cardiolipin synthase (CMP-forming) (Crls1, Q80ZM8); Glycerol-3-phosphate dehydrogenase [NAD(+)], cytoplasmic (Gpd1, P13707)

Metabolites:
CDP-DG(18:2(9Z,12Z)/16:0); CDP-DG(22:5(4Z,7Z,10Z,13Z,16Z)/22:5(7Z,10Z,13Z,16Z,19Z)); CL(18:2(9Z,12Z)/16:0/22:5(4Z,7Z,10Z,13Z,16Z)/22:5(7Z,10Z,13Z,16Z,19Z)); Coenzyme A; Cytidine monophosphate; Cytidine triphosphate; Dihydroxyacetone phosphate; Glycerol 3-phosphate; Hydrogen Ion; LPA(18:2(9Z,12Z)/0:0); Linoleoyl-CoA; NAD; NADH; PA(18:2(9Z,12Z)/16:0); PG(18:2(9Z,12Z)/16:0); PGP(18:2(9Z,12Z)/16:0); Palmityl-CoA; Phosphate; Pyrophosphate; Water

References:
PMID 22409430